Riboflavin metabolism in Propionibacterium freudenreichii subsp. freudenreichii
Subsystem of KBase model GCF_000940845.1, a genome-scale metabolic model of Propionibacterium freudenreichii subsp. freudenreichii. It holds 9 reactions and 4 genes.
The model file names no subsystems; reactions are grouped by the subsystem or pathway that their identifiers have in BiGG, VMH, KEGG or MetaCyc, so a group may be only a fragment of its pathway.

1. 5-amino-6-(5-phosphoribitylamino)uracil:NADP+ 1'-oxidoreductase, EC 1.1.1.193
   NADP + 5-Amino-6--5-phosphoribitylaminouracil <=> NADPH + H+ + 5-Amino-6--5-phosphoribosylaminouracil  (cytosol)
   Genes: ribD
   KEGG R03458

2. pyrimidine phosphatase, EC 3.1.3.-, 3.1.3.104
   H2O + 5-Amino-6--5-phosphoribitylaminouracil => Phosphate + 4--1-D-Ribitylamino-5-aminouracil  (cytosol)
   KEGG R07280

3. 5-amino-6-(D-ribitylamino)uracil butanedionetransferase, EC 2.5.1.78
   4--1-D-Ribitylamino-5-aminouracil + 3-4-dihydroxy-2-butanone4-phosphate <=> 2 H2O + Phosphate + H+ + 6-7-Dimethyl-8--1-D-ribityllumazine  (cytosol)
   Genes: ribH
   KEGG R04457

4. 6,7-Dimethyl-8-(1-D-ribityl)lumazine:6,7-dimethyl-8-(1-D-ribityl)lumazine 2,3-butanediyltransferase, EC 2.5.1.9
   H+ + 2 6-7-Dimethyl-8--1-D-ribityllumazine => Riboflavin + 4--1-D-Ribitylamino-5-aminouracil  (cytosol)
   Genes: RM25_RS09965
   KEGG R00066

5. ATP:riboflavin 5'-phosphotransferase, EC 2.7.1.26
   ATP + Riboflavin <=> ADP + FMN + H+  (cytosol)
   Genes: RM25_RS06800
   KEGG R00549

6. ATP:FMN adenylyltransferase, EC 2.7.7.2
   ATP + FMN => PPi + FAD  (cytosol)
   Genes: RM25_RS06800
   KEGG R00161

7. D-ribulose 5-phosphate formate-lyase (L-3,4-dihydroxybutan-2-one 4-phosphate-forming), EC 4.1.99.12
   D-Ribulose5-phosphate => Formate + H+ + 3-4-dihydroxy-2-butanone4-phosphate  (cytosol)
   KEGG R07281

8. GTP 7,8-8,9-dihydrolase (diphosphate-forming), EC 3.5.4.25
   3 H2O + GTP => PPi + Formate + 3 H+ + 2,5-Diamino-6-(5'-phosphoribosylamino)-4-pyrimidineone  (cytosol)
   KEGG R00425

9. 2,5-Diamino-6-hydroxy-4-(5-phosphoribosylamino)-pyrimidine 2-aminohydrolase, EC 3.5.4.26
   H2O + H+ + 2,5-Diamino-6-(5'-phosphoribosylamino)-4-pyrimidineone => NH3 + 5-Amino-6--5-phosphoribosylaminouracil  (cytosol)
   Genes: ribD
   KEGG R03459

Genes: RM25_RS06800, ribH, RM25_RS09965, ribD